Sulfur metabolism in Bosea thiooxidans DSM 9653
Subsystem of EMBL GEMs Bosea thiooxidans DSM 9653, a genome-scale metabolic model of Bosea thiooxidans DSM 9653. It holds 5 reactions and 4 genes.
The model file names no subsystems; reactions are grouped by the subsystem or pathway that their identifiers have in BiGG, VMH, KEGG or MetaCyc, so a group may be only a fragment of its pathway.

1. Adenosine 5'-phosphosulfate reductase; (APSR), EC 1.8.4.10
   Adenosine 5'-phosphosulfate + Reduced thioredoxin → AMP + 2 H+ + Sulfite + Oxidized thioredoxin  (cytosol)
   Genes: WP_079591934.1

2. Sulfite reductase (NADPH2) (SULRi), EC 1.8.1.2
   5 H+ + 3 NADPH + Sulfite → 3 H2O + Hydrogen sulfide + 3 NADP+  (cytosol)
   Genes: WP_055726673.1 and WP_055726856.1

3. FMNH2 dependent monooxygenase (FDMOtau)
   Reduced FMN + O2 + Taurine → Aminoacetaldehyde + FMN + H+ + H2O + Sulfite  (cytosol)
   Genes: WP_079591507.1

4. Aminoacetaldehyde oxidation (ALDD31)
   Aminoacetaldehyde + H2O + NAD+ → Glycine + 2 H+ + NADH  (cytosol)

5. Metanesulfonate reductase  NADPH2 (MSULR), EC 1.8.2.2
   3 H2O + 3 NADP+ + Methanethiol ⇌ 4 H+ + Methanesulfonate + 3 NADPH  (cytosol)